Pathway: Taurine and hypotaurine metabolism - Magnetospirillum gryphiswaldense MSR-1 v2
KEGG pathway mgy00430
Organism: Magnetospirillum gryphiswaldense MSR-1 v2 (Prokaryotes > Bacteria > Alphaproteobacteria > Magnetospirillum)
Genes are placed on KEGG's reference pathway by orthology. The organism may not use every step.
Only part of this genome's gene assignments is listed here.
Class: Metabolism > Metabolism of other amino acids

Phosphate acetyltransferase-acetate kinase pathway, acetyl-CoA => acetate (module M00579, complete in this genome)
1) Acetyl-CoA <=> Acetyl phosphate. Acetyl-CoA + Orthophosphate <=> CoA + Acetyl phosphate (R00230, EC 2.3.1.8). Catalysed by phosphate acetyltransferase: MGMSRv2__1018.
2) Acetyl phosphate <=> Acetate. ATP + Acetate <=> ADP + Acetyl phosphate (R00315, EC 2.7.2.1). Catalysed by acetate kinase: ackA (MGMSRv2__1019).

Further reactions
  L-Glutamate => 2-Oxoglutarate. L-Glutamate + NAD+ + H2O <=> 2-Oxoglutarate + Ammonia + NADH + H+ (R00243, EC 1.4.1.2). Catalysed by glutamate dehydrogenase: gdhB (MGMSRv2__3471).
  L-Alanine <=> Pyruvate. L-Alanine + NAD+ + H2O <=> Pyruvate + Ammonia + NADH + H+ (R00396, EC 1.4.1.1). Catalysed by alanine dehydrogenase: ald (MGMSRv2__3242).

Modules complete in this genome
  Phosphate acetyltransferase-acetate kinase pathway, acetyl-CoA => acetate (M00579)
